FastCoreTest (opencobra/cobratoolbox), a genome-scale metabolic model of Homo sapiens: subsystems with one or two reactions

Heme degradation
- 3 O2 + 5 proton + 3 Nicotinamide adenine dinucleotide phosphate - reduced + Protoheme → 3 Water + 3 Nicotinamide adenine dinucleotide phosphate + biliverdin(2-) + carbon monoxide + Fe2+ in the cytosol. Heme oxygenase 1 (EC 1.14.99.3), encoded by (HMOX1) or (HMOX2). PMID 16356137. TDV (4/28/2004) There are conflicting data on how many moles of NADPH consumed per mole of Biliverdine (Tenhunen 1969, Ryter, 2000). Heme oxygenase is a well known enzyme
- proton + Nicotinamide adenine dinucleotide phosphate - reduced + biliverdin(2-) → Nicotinamide adenine dinucleotide phosphate + bilirubin(2-) in the cytosol. Nad(p)h biliverdin reductase (EC 1.3.1.24), encoded by (BLVRB) or (BLVRA). PMID 12456881, 7656592, 8117274.

Androgen and estrogen synthesis and metabolism
- proton + 17beta-hydroxy-5alpha-androstan-3-one + sulfate ⇌ Water + 5alpha-Dihydrotestosterone sulfate in the cytosol. RE3218 (EC 3.1.6.2), encoded by STS. PMID 11886493. IT - fixed proton

Arachidonic acid metabolism
- 12(S)-HPETE(1-) ⇌ (5Z,9E,14Z)-(8xi,11R,12S)-11,12-epoxy-8-hydroxyicosa-5,9,14-trienoate in the extracellular space. RE3520 (EC 1.11.1.9), encoded by (GPX5) or (GPX6) or (GPX7) or (GPX3). PMID 10224163, 2377602, 3942774, 9837935.